One subsystem of Gut microbiome atlas model msp_0011, a genome-scale metabolic model of Bacteroides thetaiotaomicron (metagenomic species pangenome msp_0011): 21 reactions.
The model file names no subsystems; reactions are grouped by the subsystem or pathway that their identifiers have in BiGG, VMH, KEGG or MetaCyc, so a group may be only a fragment of its pathway.

1. L-Tyrosine:2-oxoglutarate aminotransferase, EC 2.6.1.1, 2.6.1.1, 2.6.1.9, 2.6.1.5, 2.6.1.57, 2.6.1.9
   2-Oxoglutarate + L-Tyrosine <=> L-Glutamate + p-hydroxyphenylpyruvate  (cytosol)

2. chorismate pyruvate-lyase (4-hydroxybenzoate-forming), EC 4.1.3.40
   Chorismate => Pyruvate + 4-Hydroxybenzoate  (cytosol)

3. Chorismate hydroxymutase, EC 5.4.4.2, 5.4.99.6
   Chorismate <=> Isochorismate  (cytosol)

4. 2-succinyl-5-enolpyruvyl-6-hydroxy-3-cyclohexene-1-carboxylate, EC 2.2.1.9
   2-Oxoglutarate + H+ + Isochorismate => CO2 + 2-Succinyl-5-enolpyruvyl-6-hydroxy-3-cyclohexene-1-carboxylate  (cytosol)

5. 2-succinyl-6-hydroxy-2,4-cyclohexadiene-1-carboxylate synthase, EC 4.2.99.20
   2-Succinyl-5-enolpyruvyl-6-hydroxy-3-cyclohexene-1-carboxylate => Pyruvate + SHCHC  (cytosol)

6. O-succinylbenzoate-CoA synthase, EC 4.2.1.-, 4.2.1.113
   SHCHC => H2O + Succinylbenzoate  (cytosol)

7. O-Succinylbenzoate:CoA ligase (AMP-forming), EC 6.2.1.26
   ATP + CoA + H+ + Succinylbenzoate => PPi + AMP + Succinylbenzoyl-CoA  (cytosol)

8. rxn05024, EC 4.1.3.36
   H+ + Succinylbenzoyl-CoA => H2O + 1,4-Dihydroxy-2-naphthoyl-CoA  (cytosol)

9. rxn05023, EC 3.1.2.-
   H2O + 1,4-Dihydroxy-2-naphthoyl-CoA => CoA + H+ + 1-4-Dihydroxy-2-naphthoate  (cytosol)

10. rxn04673, EC 2.5.1.-
   1-4-Dihydroxy-2-naphthoate + Phytyl diphosphate => CO2 + PPi + H+ + Demethylphylloquinone  (cytosol)

11. rxn04674, EC 2.1.1.-
   S-Adenosyl-L-methionine + Demethylphylloquinone => S-Adenosyl-homocysteine + H+ + Vitamin K1  (cytosol)

12. 3-demethylubiquinone-9 3-o-methyltransferase, EC 2.1.1.64
   S-Adenosyl-L-methionine + 2-Octaprenyl-3-methyl-5-hydroxy-6-methoxy-1,4-benzoquinone <=> S-Adenosyl-homocysteine + Ubiquinone-8  (cytosol)

13. S-adenosyl-L-methionine:3-polyprenylcatechol 1-O-methyltransferase, EC 2.1.1.-
   S-Adenosyl-L-methionine + 3-Polyprenylcatechol <=> S-Adenosyl-homocysteine + 2-Polyprenyl-6-methoxyphenol  (cytosol)

14. Octaprenyl-hydroxybenzoate decarboxylase, EC 4.1.1.-
   H+ + 3-Octaprenyl-4-hydroxybenzoate => CO2 + 2-Octaprenylphenol  (cytosol)

15. 2-octaprenyl-6-hydroxyphenol methylase, EC 2.1.1.64
   S-Adenosyl-L-methionine + 2-Octaprenyl-6-hydroxyphenol => S-Adenosyl-homocysteine + H+ + 2-Octaprenyl-6-methoxyphenol  (cytosol)

16. rxn03397, EC 2.1.1.-
   S-Adenosyl-L-methionine + 2-Octaprenyl-6-methoxy-1,4-benzoquinone => S-Adenosyl-homocysteine + H+ + 2-Octaprenyl-3-methyl-6-methoxy-1,4-benzoquinone  (cytosol)

17. S-adenosyl-L-methionine:gamma-tocopherol 5-O-methyltransferase, EC 2.1.1.95
   S-Adenosyl-L-methionine + gamma-Tocopherol => S-Adenosyl-homocysteine + H+ + Vitamin E  (cytosol)

18. s-adenosylmethione:2-demethylmenaquinol methyltransferase, EC 2.1.1.-
   S-Adenosyl-L-methionine + H+ + 2dmmq7 => S-Adenosyl-homocysteine + mql7  (cytosol)

19. rxn07332, EC 2.1.1.-, 2.1.1.295
   S-Adenosyl-L-methionine + 2-Methyl-6-phytylquinol => S-Adenosyl-homocysteine + H+ + 2,3-Dimethyl-5-phytylquinol  (cytosol)

20. rxn07335, EC 2.1.1.95
   S-Adenosyl-L-methionine + delta-Tocopherol => S-Adenosyl-homocysteine + H+ + beta-Tocopherol  (cytosol)

21. rxn11642, EC 4.1.1.-
   CO2 + 2-Polyprenylphenol <=> H+ + 4-Hydroxy-3-polyprenylbenzoate  (cytosol)

Subsystem: Ubiquinone and other terpenoid-quinone biosynthesis